L-cysteine biosynthesis I in an organism or community that the file does not name
Subsystem of Rectum.out.p_ctg.gfa.seq.fa.len.linear.fa.bin.313 (ParkinsonLab/ChickenGIT_modeling), a genome-scale metabolic model of an organism or community that the file does not name. It holds 5 reactions and 1 gene.

1. O3-acetyl-L-serine:hydrogen-sulfide 2-amino-2-carboxyethyltransferase, EC 2.5.1.47
   H2S + O-Acetyl-L-serine => Acetate + L-Cysteine  (cytosol)
   Genes: Rectum_out_p_ctg_gfa_seq_fa_len_linear_f_1667589_1666723

2. O3-Acetyl-L-serine acetate-lyase (adding hydrogen sulfide), EC 2.5.1.47
   O-Acetyl-L-serine + H2S2O3 <=> H+ + Acetate + S-sulfocysteine  (cytosol)
   Genes: Rectum_out_p_ctg_gfa_seq_fa_len_linear_f_1667589_1666723

3. cysteine synthase (Selenide), EC 2.5.1.47
   O-Acetyl-L-serine + Selenide <=> H+ + Acetate + L-Selenocysteine  (cytosol)
   Genes: Rectum_out_p_ctg_gfa_seq_fa_len_linear_f_1667589_1666723

4. O3-Acetyl-L-serine acetate-lyase (adding hydrogen sulfide), EC 2.5.1.47
   O-Acetyl-L-serine + Selenide => H+ + Acetate + Selenocysteine  (cytosol)
   Genes: Rectum_out_p_ctg_gfa_seq_fa_len_linear_f_1667589_1666723

5. O3-acetyl-L-serine:thiosulfate 2-amino-2-carboxyethyltransferase (reducing, L-cysteine-forming), EC 2.5.1.47
   O-Acetyl-L-serine + H2S2O3 + trdrd => H+ + Acetate + L-Cysteine + trdox + Sulfite  (cytosol)
   Genes: Rectum_out_p_ctg_gfa_seq_fa_len_linear_f_1667589_1666723